Aminoacid metabolism in an organism or community that the file does not name
Subsystem of alpha_day_rs (Subasree514/Flux_Simulations), a genome-scale metabolic model of an organism or community that the file does not name. It holds 13 reactions.

1. NO synthesis from Arginine,Mitochondrial, EC 1.14.13.39
   2 L-Arginine + 3 NADPH + 4 OXYGEN-MOLECULE + H+ -> 2 L-CITRULLINE + 3 NADP + 4 H2O + 2 Nitric oxide  (mitochondrion)

2. Acetylornithine aminotransferase, Mitochondrial, EC 2.6.1.11
   L-Glutamate + N-acetyl-L-glutamate-5-semialdehyde <-> 2-KETOGLUTARATE + N(2)-Acetyl-L-Ornithine  (mitochondrion)

3. glutamate N-acetyltransferase, Mitochondria, EC 2.3.1.35
   L-Glutamate + N(2)-Acetyl-L-Ornithine -> L-ORNITHINE + ACETYL-GLU  (mitochondrion)

4. NO synthesis from Arginine,Peroxisomal, EC 1.14.13.39
   3 NADPH + 4 OXYGEN-MOLECULE + H+ + 2 L-Arginine -> 3 NADP + 4 H2O + 2 Nitric oxide + 2 L-Citrulline  (peroxisome)

5. Cystine lyase, Apoplastic, EC 4.4.1.35
   H2O + L-Cystine <-> NH3 + Pyruvate + Thiocysteine  (extracellular)

6. Cystine lyase, Vacuolar, EC 4.4.1.35
   H2O + L-Cystine <-> NH3 + Thiocysteine + Pyruvate  (vacuole)

7. Cystathionine gamma-synthase 1, chloroplastic, EC 2.5.1.48
   L-Cysteine + O-Succinylhomoserine <-> L-CYSTATHIONINE + 2 H+ + Succinate  (plastid)

8. Probable amino-acid acetyltransferase NAGS2, chloroplastic, EC 2.3.1.1
   ACETYL-COA + L-Glutamate -> ACETYL-GLU + CO-A + H+  (plastid)

9. Cytosolic nonspecific dipeptidase,Cytoplasmic, EC 3.4.13.18
   H2O + L-Cysteinylglycine -> L-Cysteine + Glycine  (cytoplasm)

10. Bifunctional cystathionine gamma-lyase, Cytoplasmic, EC 4.4.1.1
   H2O + L-Cystathionine <-> NH3 + L-Cysteine + 2-Oxobutanoate  (cytoplasm)

11. Oxoproline formation
   Gamma-L-Glutamyl-L-Cysteine -> L-Cysteine + 5-Oxoprolinate  (cytoplasm)

12. 5-oxoprolinase,Cytoplasmic, EC 3.5.2.9
   ATP + 2 H2O + 5-Oxoprolinate -> ADP + L-Glutamate + H+ + Pi  (cytoplasm)

13. Cystine lyase, Cytoplasmic, EC 4.4.1.35
   H2O + L-Cystine <-> NH3 + Pyruvate + Thiocysteine  (cytoplasm)